Ubiquinone and other terpenoid-quinone biosynthesis in an organism or community that the file does not name
Subsystem of HOT1A3_carveme_annotations_nogap_model_SEED_model (wosnat/HOT1A3-model), a genome-scale metabolic model of an organism or community that the file does not name. It holds 5 reactions and 10 genes.
The model file names no subsystems; reactions are grouped by the subsystem or pathway that their identifiers have in BiGG, VMH, KEGG or MetaCyc, so a group may be only a fragment of its pathway.

1. L-Tyrosine:2-oxoglutarate aminotransferase, EC 2.6.1.1, 2.6.1.5, 2.6.1.57
   2-Oxoglutarate + L-Tyrosine <=> L-Glutamate + p-hydroxyphenylpyruvate  (cytosol_0)
   Genes: ACZ81_RS11420 or ACZ81_RS11380 or ACZ81_RS11065 or ACZ81_RS11410

2. 4 Hydroxyphenylpyruvate oxygen oxidoreductase hydroxylating decarboxylating, EC 1.13.11.27
   O2 + p-hydroxyphenylpyruvate => CO2 + Homogentisate  (cytosol_0)
   Genes: ACZ81_RS07490

3. chorismate pyruvate-lyase (4-hydroxybenzoate-forming), EC 4.1.3.40
   Chorismate => Pyruvate + 4-Hydroxybenzoate  (cytosol_0)
   Genes: ACZ81_RS00335 or ACZ81_RS08580

4. all trans octaprenyl diphosphate 4 hydroxybenzoate 3 octaprenyltransferase, EC 2.5.1.-, 2.5.1.39
   4-Hydroxybenzoate + Farnesylfarnesylgeraniol => PPi + H+ + 3-Octaprenyl-4-hydroxybenzoate  (cytosol_0)
   Genes: ACZ81_RS00340

5. 3 octaprenyl 4 hydroxybenzoate carboxy lyase, EC 4.1.1.-
   H+ + 3-Octaprenyl-4-hydroxybenzoate => CO2 + 2-Octaprenylphenol  (cytosol_0)
   Genes: ACZ81_RS17430 or ACZ81_RS00880

Genes: ACZ81_RS11420, ACZ81_RS11380, ACZ81_RS11065, ACZ81_RS11410, ACZ81_RS00335, ACZ81_RS08580, ACZ81_RS00340, ACZ81_RS07490, ACZ81_RS17430, ACZ81_RS00880